Carbon fixation in photosynthetic organisms - Thermococcus sp. P6
KEGG pathway thy00710
Organism: Thermococcus sp. P6 (Prokaryotes > Archaea > Methanobacteriota > Thermococcus)
The steps and any description are KEGG's general ones. This genome's genes are matched to them by orthology.
Class: Metabolism > Energy metabolism

## Reactions
CO2 + D-Ribulose 1,5-bisphosphate => 3-Phospho-D-glycerate. D-Ribulose 1,5-bisphosphate + CO2 + H2O <=> 2 3-Phospho-D-glycerate (R00024, EC 4.1.1.39). Catalysed by ribulose-bisphosphate carboxylase large chain: A3L12_01560.
3-Phospho-D-glycerate => 3-Phospho-D-glyceroyl phosphate. ATP + 3-Phospho-D-glycerate <=> ADP + 3-Phospho-D-glyceroyl phosphate (R01512, EC 2.7.2.3). Catalysed by phosphoglycerate kinase: A3L12_06930.
3-Phospho-D-glyceroyl phosphate => D-Glyceraldehyde 3-phosphate. D-Glyceraldehyde 3-phosphate + Orthophosphate + NAD+ <=> 3-Phospho-D-glyceroyl phosphate + NADH + H+ (R01061, EC 1.2.1.59). Catalysed by glyceraldehyde-3-phosphate dehydrogenase (NAD(P)+) (phosphorylating): A3L12_05115.
3-Phospho-D-glyceroyl phosphate => D-Glyceraldehyde 3-phosphate. D-Glyceraldehyde 3-phosphate + Orthophosphate + NADP+ <=> 3-Phospho-D-glyceroyl phosphate + NADPH + H+ (R01063, EC 1.2.1.59). Catalysed by glyceraldehyde-3-phosphate dehydrogenase (NAD(P)+) (phosphorylating): A3L12_05115.
D-Glyceraldehyde 3-phosphate <=> Glycerone phosphate (R01015, EC 5.3.1.1). Catalysed by triosephosphate isomerase (TIM): A3L12_04720.
D-Glyceraldehyde 3-phosphate + Glycerone phosphate => D-Fructose 1,6-bisphosphate. D-Fructose 1,6-bisphosphate <=> Glycerone phosphate + D-Glyceraldehyde 3-phosphate (R01068, EC 4.1.2.13). Catalysed by fructose-bisphosphate aldolase, class I: A3L12_07320.
D-Erythrose 4-phosphate + Glycerone phosphate => Sedoheptulose 1,7-bisphosphate. Sedoheptulose 1,7-bisphosphate <=> Glycerone phosphate + D-Erythrose 4-phosphate (R01829, EC 4.1.2.13). Catalysed by fructose-bisphosphate aldolase, class I: A3L12_07320.
D-Ribose 5-phosphate <=> D-Ribulose 5-phosphate (R01056, EC 5.3.1.6). Catalysed by ribose 5-phosphate isomerase A: A3L12_01075.
